De Novo Triacylglycerol Biosynthesis TG(22:6(4Z,7Z,10Z,13Z,16Z,19Z)/22:6(4Z,7Z,10Z,13Z,16Z,19Z)/22:6(4Z,7Z,10Z,13Z,16Z,19Z)) (SMP0068394, PW069404)

Organism: Mus musculus
Category: Metabolic

Description
A triglyceride (TG, triacylglycerol, TAG, or triacylglyceride) is an ester derived from glycerol and three fatty acids. Triglycerides are the main constituents of body fat in humans and other animals, as well as vegetable fat. They are also present in the blood to enable the bidirectional transference of adipose fat and blood glucose from the liver, and are a major component of human skin oils (Wikipedia). De novo biosynthesis of triglycerides is also known as the phosphatidic acid pathway, and it is mainly associated with the liver and adipose tissue. All membrane-localized enzymes are coloured dark green in the image. First, dihydroxyacetone phosphate (or glycerone phosphate) from glycolysis is used by the cytosolic enzyme glycerol-3-phosphate dehydrogenase [NAD(+)] to synthesize sn-glycerol 3-phosphate. Second, the mitochondrial outer membrane enzyme glycerol-3-phosphate acyltransferase esterifies an acyl-group to the sn-1 position of sn-glycerol 3-phosphate to form 1-acyl-sn-glycerol 3-phosphate (lysophosphatidic acid or LPA). The next three steps are localized to the endoplasmic reticulum membrane. The enzyme 1-acyl-sn-glycerol-3-phosphate acyltransferase converts LPA into phosphatidic acid (1,2-diacyl-sn-glycerol 3-phosphate) by esterifying an acyl-group to the sn-2 position of the glycerol backbone. Next, magnesium-dependent phosphatidate phosphatase catalyzes the conversion of phosphatidic acid into diacylglycerol. Last, the enzyme diacylglycerol O-acyltransferase synthesizes triacylglycerol from diacylglycerol and a fatty acyl-CoA.

Proteins
Diacylglycerol O-acyltransferase 1 (Dgat1, Q9Z2A7); Glycerol-3-phosphate acyltransferase 1, mitochondrial (Gpam, Q61586); Phosphatidate phosphatase LPIN1 (Lpin1, Q91ZP3); 1-acyl-sn-glycerol-3-phosphate acyltransferase beta (Agpat2, Q8K3K7); Glycerol-3-phosphate dehydrogenase [NAD(+)], cytoplasmic (Gpd1, P13707)

Metabolites
Coenzyme A; DG(22:6(4Z,7Z,10Z,13Z,16Z,19Z)/22:6(4Z,7Z,10Z,13Z,16Z,19Z)/0:0); Dihydroxyacetone phosphate; Docosahexaenoyl-CoA; Glycerol 3-phosphate; Hydrogen Ion; LPA(22:6(4Z,7Z,10Z,13Z,16Z,19Z)/0:0); NAD; NADH; PA(22:6(4Z,7Z,10Z,13Z,16Z,19Z)/22:6(4Z,7Z,10Z,13Z,16Z,19Z)); Phosphate; TG(22:6(4Z,7Z,10Z,13Z,16Z,19Z)/22:6(4Z,7Z,10Z,13Z,16Z,19Z)/22:6(4Z,7Z,10Z,13Z,16Z,19Z)); Water

Reactions and transport
1. NADH + Dihydroxyacetone phosphate + Hydrogen Ion => NAD + Glycerol 3-phosphate; enzyme: Glycerol-3-phosphate dehydrogenase [NAD(+)], cytoplasmic (Gpd1)
2. Docosahexaenoyl-CoA + Glycerol 3-phosphate => Coenzyme A + LPA(22:6(4Z,7Z,10Z,13Z,16Z,19Z)/0:0); enzyme: Glycerol-3-phosphate acyltransferase 1, mitochondrial (Gpam)
3. Transport: LPA(22:6(4Z,7Z,10Z,13Z,16Z,19Z)/0:0) [Mitochondrial Outer Membrane] => LPA(22:6(4Z,7Z,10Z,13Z,16Z,19Z)/0:0) [Endoplasmic Reticulum Membrane]
4. Docosahexaenoyl-CoA + LPA(22:6(4Z,7Z,10Z,13Z,16Z,19Z)/0:0) => Coenzyme A + PA(22:6(4Z,7Z,10Z,13Z,16Z,19Z)/22:6(4Z,7Z,10Z,13Z,16Z,19Z)); enzyme: 1-acyl-sn-glycerol-3-phosphate acyltransferase beta (Agpat2)
5. Water + PA(22:6(4Z,7Z,10Z,13Z,16Z,19Z)/22:6(4Z,7Z,10Z,13Z,16Z,19Z)) => DG(22:6(4Z,7Z,10Z,13Z,16Z,19Z)/22:6(4Z,7Z,10Z,13Z,16Z,19Z)/0:0) + Phosphate; enzyme: Phosphatidate phosphatase LPIN1 (Lpin1)
6. Docosahexaenoyl-CoA + DG(22:6(4Z,7Z,10Z,13Z,16Z,19Z)/22:6(4Z,7Z,10Z,13Z,16Z,19Z)/0:0) => Coenzyme A + TG(22:6(4Z,7Z,10Z,13Z,16Z,19Z)/22:6(4Z,7Z,10Z,13Z,16Z,19Z)/22:6(4Z,7Z,10Z,13Z,16Z,19Z)); enzyme: Diacylglycerol O-acyltransferase 1 (Dgat1)

Linked pathways
Glycolysis via Dihydroxyacetone phosphate